One subsystem of metabat1.59 (gzampieri/syntrophy), a genome-scale metabolic model of an organism or community that the file does not name: 3 reactions and 1 gene.
The model file names no subsystems; reactions are grouped by the subsystem or pathway that their identifiers have in BiGG, VMH, KEGG or MetaCyc, so a group may be only a fragment of its pathway.

reaction | equation | compartment | EC | gene rule | PMID
nucleoside-triphosphatase (XTP) | H2O + XTP => H+ + Phosphate + XDP | cytosol | 3.6.1.15 | metabat1_59__contig889_1104 | -
nucleoside triphosphate phosphohydrolase | H2O + dGTP => H+ + Phosphate + dGDP | cytosol | 3.6.1.15 | metabat1_59__contig889_1104 | -
NDPase | H2O + dGDP => 2 H+ + Phosphate + dGMP | cytosol | 3.6.1.6 | - | -

Subsystem: Nucleotide Salvage Pathway